A KEGG organism pathway
Organism: Pseudomonas sp. TCU-HL1 (Prokaryotes > Bacteria > other Gammaproteobacteria > Pseudomonas)
The steps and any description are KEGG's general ones. This genome's genes are matched to them by orthology.

[Reactions]
UDP-N-acetyl-alpha-D-glucosamine => UDP-N-acetyl-3-(1-carboxyvinyl)-D-glucosamine. Phosphoenolpyruvate + UDP-N-acetyl-alpha-D-glucosamine <=> UDP-N-acetyl-3-(1-carboxyvinyl)-D-glucosamine + Orthophosphate (R00660, EC 2.5.1.7). Catalysed by UDP-N-acetylglucosamine 1-carboxyvinyltransferase: THL1_1085.
UDP-N-acetyl-3-(1-carboxyvinyl)-D-glucosamine => UDP-N-acetylmuramate. UDP-N-acetylmuramate + NAD+ <=> UDP-N-acetyl-3-(1-carboxyvinyl)-D-glucosamine + NADH + H+ (R03191, EC 1.3.1.98). Catalysed by UDP-N-acetylmuramate dehydrogenase: THL1_801, THL1_2164.
UDP-N-acetylmuramate => UDP-N-acetylmuramoyl-L-alanine. ATP + UDP-N-acetylmuramate + L-Alanine <=> ADP + Orthophosphate + UDP-N-acetylmuramoyl-L-alanine (R03193, EC 6.3.2.8). Catalysed by UDP-N-acetylmuramate--alanine ligase: THL1_1128.
UDP-N-acetylmuramoyl-L-alanine => UDP-N-acetylmuramoyl-L-alanyl-D-glutamate. ATP + UDP-N-acetylmuramoyl-L-alanine + D-Glutamate <=> ADP + Orthophosphate + UDP-N-acetylmuramoyl-L-alanyl-D-glutamate (R02783, EC 6.3.2.9). Catalysed by UDP-N-acetylmuramoylalanine--D-glutamate ligase: THL1_1125.
UDP-N-acetylmuramoyl-L-alanyl-gamma-D-glutamyl-L-lysine + D-Alanyl-D-alanine => UDPMurNAc(oyl-L-Ala-D-gamma-Glu-L-Lys-D-Ala-D-Ala). ATP + UDP-N-acetylmuramoyl-L-alanyl-gamma-D-glutamyl-L-lysine + D-Alanyl-D-alanine <=> ADP + Orthophosphate + UDPMurNAc(oyl-L-Ala-D-gamma-Glu-L-Lys-D-Ala-D-Ala) (R04573, EC 6.3.2.10). Catalysed by UDP-N-acetylmuramoyl-tripeptide--D-alanyl-D-alanine ligase: THL1_1123.
UDPMurNAc(oyl-L-Ala-D-gamma-Glu-L-Lys-D-Ala-D-Ala) + di-trans,poly-cis-Undecaprenyl phosphate => MurAc(oyl-L-Ala-D-gamma-Glu-L-Lys-D-Ala-D-Ala)-diphospho-undecaprenol. UDPMurNAc(oyl-L-Ala-D-gamma-Glu-L-Lys-D-Ala-D-Ala) + di-trans,poly-cis-Undecaprenyl phosphate <=> UMP + MurAc(oyl-L-Ala-D-gamma-Glu-L-Lys-D-Ala-D-Ala)-diphospho-undecaprenol (R05629, EC 2.7.8.13). Catalysed by phospho-N-acetylmuramoyl-pentapeptide-transferase: THL1_1124.
MurAc(oyl-L-Ala-D-gamma-Glu-L-Lys-D-Ala-D-Ala)-diphospho-undecaprenol => Undecaprenyl-diphospho-N-acetylmuramoyl-(N-acetylglucosamine)-L-alanyl-gamma-D-glutamyl-L-lysyl-D-alanyl-D-alanine. MurAc(oyl-L-Ala-D-gamma-Glu-L-Lys-D-Ala-D-Ala)-diphospho-undecaprenol + UDP-N-acetyl-alpha-D-glucosamine <=> Undecaprenyl-diphospho-N-acetylmuramoyl-(N-acetylglucosamine)-L-alanyl-gamma-D-glutamyl-L-lysyl-D-alanyl-D-alanine + UDP (R05662, EC 2.4.1.227). Catalysed by UDP-N-acetylglucosamine--N-acetylmuramyl-(pentapeptide) pyrophosphoryl-undecaprenol N-acetylglucosamine transferase: THL1_1127.
UDP-N-acetylmuramoyl-L-alanyl-D-glutamate => UDP-N-acetylmuramoyl-L-alanyl-gamma-D-glutamyl-meso-2,6-diaminopimelate. ATP + UDP-N-acetylmuramoyl-L-alanyl-D-glutamate + meso-2,6-Diaminoheptanedioate <=> ADP + Orthophosphate + UDP-N-acetylmuramoyl-L-alanyl-gamma-D-glutamyl-meso-2,6-diaminopimelate (R02788, EC 6.3.2.13). Catalysed by UDP-N-acetylmuramoyl-L-alanyl-D-glutamate--2,6-diaminopimelate ligase: THL1_1122.
UDP-N-acetylmuramoyl-L-alanyl-gamma-D-glutamyl-meso-2,6-diaminopimelate + D-Alanyl-D-alanine => UDP-N-acetylmuramoyl-L-alanyl-D-glutamyl-6-carboxy-L-lysyl-D-alanyl-D-alanine. ATP + UDP-N-acetylmuramoyl-L-alanyl-gamma-D-glutamyl-meso-2,6-diaminopimelate + D-Alanyl-D-alanine <=> ADP + Orthophosphate + UDP-N-acetylmuramoyl-L-alanyl-D-glutamyl-6-carboxy-L-lysyl-D-alanyl-D-alanine (R04617, EC 6.3.2.10). Catalysed by UDP-N-acetylmuramoyl-tripeptide--D-alanyl-D-alanine ligase: THL1_1123.
UDP-N-acetylmuramoyl-L-alanyl-D-glutamyl-6-carboxy-L-lysyl-D-alanyl-D-alanine + di-trans,poly-cis-Undecaprenyl phosphate => Undecaprenyl-diphospho-N-acetylmuramoyl-L-alanyl-D-glutamyl-meso-2,6-diaminopimeloyl-D-alanyl-D-alanine. UDP-N-acetylmuramoyl-L-alanyl-D-glutamyl-6-carboxy-L-lysyl-D-alanyl-D-alanine + di-trans,poly-cis-Undecaprenyl phosphate <=> UMP + Undecaprenyl-diphospho-N-acetylmuramoyl-L-alanyl-D-glutamyl-meso-2,6-diaminopimeloyl-D-alanyl-D-alanine (R05630, EC 2.7.8.13). Catalysed by phospho-N-acetylmuramoyl-pentapeptide-transferase: THL1_1124.
Undecaprenyl-diphospho-N-acetylmuramoyl-L-alanyl-D-glutamyl-meso-2,6-diaminopimeloyl-D-alanyl-D-alanine => Undecaprenyl-diphospho-N-acetylmuramoyl-(N-acetylglucosamine)-L-alanyl-D-glutamyl-meso-2,6-diaminopimeloyl-D-alanyl-D-alanine. Undecaprenyl-diphospho-N-acetylmuramoyl-L-alanyl-D-glutamyl-meso-2,6-diaminopimeloyl-D-alanyl-D-alanine + UDP-N-acetyl-alpha-D-glucosamine <=> Undecaprenyl-diphospho-N-acetylmuramoyl-(N-acetylglucosamine)-L-alanyl-D-glutamyl-meso-2,6-diaminopimeloyl-D-alanyl-D-alanine + UDP (R05032, EC 2.4.1.227). Catalysed by UDP-N-acetylglucosamine--N-acetylmuramyl-(pentapeptide) pyrophosphoryl-undecaprenol N-acetylglucosamine transferase: THL1_1127.
UDP-N-acetyl-3-(1-carboxyvinyl)-D-glucosamine => UDP-N-acetylmuramate. UDP-N-acetylmuramate + NADP+ <=> UDP-N-acetyl-3-(1-carboxyvinyl)-D-glucosamine + NADPH + H+ (R03192, EC 1.3.1.98). Catalysed by UDP-N-acetylmuramate dehydrogenase: THL1_801, THL1_2164.
D-Alanine <=> D-Alanyl-D-alanine. ATP + 2 D-Alanine <=> ADP + Orthophosphate + D-Alanyl-D-alanine (R01150, EC 6.3.2.4). Catalysed by D-alanine-D-alanine ligase: THL1_1129.
trans,trans-Farnesyl diphosphate => di-trans,poly-cis-Undecaprenyl diphosphate. trans,trans-Farnesyl diphosphate + 8 Isopentenyl diphosphate <=> di-trans,poly-cis-Undecaprenyl diphosphate + 8 Diphosphate (R06447, EC 2.5.1.31). Catalysed by undecaprenyl diphosphate synthase: THL1_4566.
di-trans,poly-cis-Undecaprenyl diphosphate => di-trans,poly-cis-Undecaprenyl phosphate. di-trans,poly-cis-Undecaprenyl diphosphate + H2O <=> di-trans,poly-cis-Undecaprenyl phosphate + Orthophosphate (R05627, EC 3.6.1.27). Catalysed by undecaprenyl-diphosphatase: THL1_3395.

[Other genes on the map]
THL1_238: peptidoglycan transglycosylase [K03814; EC 2.4.99.28]
THL1_5305: peptidase [K05366; EC 2.4.99.28, 3.4.16.4]
THL1_4883: penicillin-binding protein [K05365; EC 2.4.99.28, 3.4.16.4]
THL1_5114: penicillin-binding protein 1C [K05367; EC 2.4.99.28]
THL1_847: penicillin-binding protein 2 [K05515; EC 3.4.16.4]
THL1_1121: peptidoglycan synthase FtsI [K03587; EC 3.4.16.4]
THL1_851: D-alanyl-D-alanine carboxypeptidase [K07258; EC 3.4.16.4]
THL1_2076: D-alanyl-D-alanine carboxypeptidase [K07259; EC 3.4.16.4, 3.4.21.-]

The pathway described above: Peptidoglycan biosynthesis - Pseudomonas sp. TCU-HL1
KEGG pathway pset00550
Class: Metabolism > Glycan biosynthesis and metabolism
